Pathway: Biotin metabolism - Staphylococcus xylosus C2a
KEGG pathway sxo00780
Organism: Staphylococcus xylosus C2a (Prokaryotes > Bacteria > Bacilli > Staphylococcus)
The steps and any description are KEGG's general ones. This genome's genes are matched to them by orthology.
Class: Metabolism > Metabolism of cofactors and vitamins

Pimeloyl-ACP biosynthesis, BioC-BioH pathway, malonyl-ACP => pimeloyl-ACP (module M00572, partly present)
Step 1: Malonyl-[acyl-carrier protein] => Malonyl-[acp] methyl ester. Reaction R09543. No gene is listed for this step.
Step 2: Malonyl-[acp] methyl ester => 3-Ketoglutaryl-[acp] methyl ester. Malonyl-[acp] methyl ester + Malonyl-[acyl-carrier protein] <=> 3-Ketoglutaryl-[acp] methyl ester + CO2 + Acyl-carrier protein (R10115, EC 2.3.1.179). Catalysed by 3-oxoacyl-[acyl-carrier-protein] synthase II: fabF (SXYL_01943).
Step 3: 3-Ketoglutaryl-[acp] methyl ester => 3-Hydroxyglutaryl-[acp] methyl ester. 3-Ketoglutaryl-[acp] methyl ester + NADPH + H+ <=> 3-Hydroxyglutaryl-[acp] methyl ester + NADP+ (R10116, EC 1.1.1.100). Catalysed by 3-oxoacyl-[acyl-carrier protein] reductase: SXYL_01602, SXYL_01646, fabG (SXYL_01654).
Step 4: 3-Hydroxyglutaryl-[acp] methyl ester => Enoylglutaryl-[acp] methyl ester. 3-Hydroxyglutaryl-[acp] methyl ester <=> Enoylglutaryl-[acp] methyl ester + H2O (R10117, EC 4.2.1.59). Catalysed by 3-hydroxyacyl-[acyl-carrier-protein] dehydratase: fabZ (SXYL_00834).
Step 5: Enoylglutaryl-[acp] methyl ester => Glutaryl-[acp] methyl ester. Enoylglutaryl-[acp] methyl ester + NADPH + H+ <=> Glutaryl-[acp] methyl ester + NADP+ (R10118, EC 1.3.1.10). Catalysed by enoyl-[acyl-carrier protein] reductase I: fabI (SXYL_01921).
Step 6: Glutaryl-[acp] methyl ester => 3-Ketopimeloyl-[acp] methyl ester. Glutaryl-[acp] methyl ester + Malonyl-[acyl-carrier protein] <=> 3-Ketopimeloyl-[acp] methyl ester + CO2 + Acyl-carrier protein (R10119, EC 2.3.1.179). Catalysed by 3-oxoacyl-[acyl-carrier-protein] synthase II: fabF.
Step 7: 3-Ketopimeloyl-[acp] methyl ester => 3-Hydroxypimeloyl-[acp] methyl ester. 3-Ketopimeloyl-[acp] methyl ester + NADPH + H+ <=> 3-Hydroxypimeloyl-[acp] methyl ester + NADP+ (R10120, EC 1.1.1.100). Catalysed by 3-oxoacyl-[acyl-carrier protein] reductase: SXYL_01602, SXYL_01646, fabG.
Step 8: 3-Hydroxypimeloyl-[acp] methyl ester => Enoylpimeloyl-[acp] methyl ester. 3-Hydroxypimeloyl-[acp] methyl ester <=> Enoylpimeloyl-[acp] methyl ester + H2O (R10121, EC 4.2.1.59). Catalysed by 3-hydroxyacyl-[acyl-carrier-protein] dehydratase: fabZ.
Step 9: Enoylpimeloyl-[acp] methyl ester => Pimeloyl-[acyl-carrier protein] methyl ester. Enoylpimeloyl-[acp] methyl ester + NADPH + H+ <=> Pimeloyl-[acyl-carrier protein] methyl ester + NADP+ (R10122, EC 1.3.1.10). Catalysed by enoyl-[acyl-carrier protein] reductase I: fabI.
Step 10: Pimeloyl-[acyl-carrier protein] methyl ester => Pimeloyl-[acyl-carrier protein]. Reaction R09725. No gene is listed for this step.

Further reactions
* Dethiobiotin => Biotin. Dethiobiotin + Sulfur donor + 2 S-Adenosyl-L-methionine + 2 e- + 2 H+ <=> Biotin + 2 L-Methionine + 2 5'-Deoxyadenosine (R01078, EC 2.8.1.6). Catalysed by biotin synthase: bioB (SXYL_02609).
* Biotin => Biotinyl-5'-AMP. ATP + Biotin <=> Diphosphate + Biotinyl-5'-AMP (R01074, EC 6.3.4.15). Catalysed by BirA family transcriptional regulator, biotin operon repressor / biotin---[acetyl-CoA-carboxylase] ligase: birA (SXYL_01393).
* Biotinyl-5'-AMP => Holo-[carboxylase]. Biotinyl-5'-AMP + Apo-[carboxylase] <=> AMP + Holo-[carboxylase] (R05145, EC 6.3.4.15). Catalysed by BirA family transcriptional regulator, biotin operon repressor / biotin---[acetyl-CoA-carboxylase] ligase: birA.
